EMBL GEMs Brevibacillus borstelensis AK1: NAD Metabolism
Organism: Brevibacillus borstelensis AK1
5 reactions and 5 genes.
The model file names no subsystems; reactions are grouped by the subsystem or pathway that their identifiers have in BiGG, VMH, KEGG or MetaCyc, so a group may be only a fragment of its pathway.

1. Nicotinate-mononucleotide adenylyltransferase, EC 6.3.5.1
   ATP + Deamino-NAD+ + L-Glutamine + H2O -> AMP + L-Glutamate + H+ + Nicotinamide adenine dinucleotide + Diphosphate  (cytosol)
   Genes: WP_024984963.1

2. Nicotinamide ribonucleotide phosphohydrolase, EC 3.1.3.5
   H2O + NMN -> Phosphate + N Ribosylnicotinamide C11H15N2O5  (cytosol)
   Genes: ACPT9H_RS08910 [WP_003387645_1] or ACPT9H_RS22075 [WP_003392378_1]

3. Purine nucleoside phosphorylase, EC 2.4.2.1
   Phosphate + N Ribosylnicotinamide C11H15N2O5 <-> H+ + Nicotinamide + Alpha-D-Ribose 1-phosphate  (cytosol)
   Genes: WP_003387199.1 or WP_003390400.1

4. Nicotinate D-ribonucleotide synthase (ATP), EC 2.7.1.173
   ATP + Nicotinate D-ribonucleoside -> ADP + H+ + Nicotinate D-ribonucleotide  (cytosol)
   Genes: ACPT9H_RS22075 [WP_003392378_1]

5. 5'-nucleotidase, EC 3.1.3.5
   H2O + Nicotinate D-ribonucleotide -> Phosphate + Nicotinate D-ribonucleoside  (cytosol)
   Genes: ACPT9H_RS08910 [WP_003387645_1]

Genes: WP_024984963.1, ACPT9H_RS22075, ACPT9H_RS08910, WP_003387199.1, WP_003390400.1